One subsystem of Bacteroides sp. 20_3 (Tharos-ux/miscoto_tp), a genome-scale metabolic model of Parabacteroides sp. 20_3: 23 reactions and 46 genes.

- D-Glycerate 2-phosphate <-> Water + Phosphoenolpyruvate in the cytosol. enolase (EC 4.2.1.11), encoded by 469591.4.peg.271 or 469591.4.peg.4463.
- proton + ADP + Phosphoenolpyruvate -> ATP + pyruvate in the cytosol. pyruvate kinase (EC 3.4.2.1), encoded by 0000000.0.peg.4823.
- proton + pyruvate + lipoamide -> carbon dioxide + S-Acetyldihydrolipoamide in the cytosol. pyruvate dehydrogenase (lipoamide) (EC 1.2.4.1), no gene assigned.
- Coenzyme A + S-Acetyldihydrolipoamide <-> Acetyl-CoA + dihydrolipoamide in the cytosol. pyruvate dehydrogenase (dihydrolipoamide) reversible (EC 2.3.1.12), encoded by 0000000.0.peg.3105.
- Nicotinamide adenine dinucleotide + dihydrolipoamide -> proton + Nicotinamide adenine dinucleotide - reduced + lipoamide in the cytosol. pyruvate dehydrogenase (dihydrolipoamide dehydrogenase) (EC 1.8.1.4), encoded by 0000000.0.peg.3103 or 0000000.0.peg.3145 or 0000000.0.peg.35.
- hydrogenphosphate + ATP + pyruvate -> proton + Diphosphate + AMP + Phosphoenolpyruvate in the cytosol. Pyruvate,phosphate dikinase. (EC 2.7.9.1), encoded by 0000000.0.peg.2725.
- beta D-glucose <-> D-glucose in the cytosol. aldose 1-epimerase (glucose), reversible (EC 5.1.3.3), encoded by 0000000.0.peg.1633 or 0000000.0.peg.845.
- ATP + D-glucose -> proton + ADP + D-Glucose 6-phosphate in the cytosol. hexokinase (D-glucose:ATP) (EC 1.1.1.35), encoded by 469591.4.peg.1668 or 469591.4.peg.1804 or 469591.4.peg.2519 or 469591.4.peg.4134 or 469591.4.peg.4834 or 469591.4.peg.658.
- D-Glucose 6-phosphate <-> beta-D-glucose 6-phosphate in the cytosol. alpha-D-Glucose 6-phosphate ketol-isomerase (EC 5.3.1.9), encoded by 0000000.0.peg.1064 or 0000000.0.peg.4833.
- beta-D-glucose 6-phosphate <-> D-Fructose 6-phosphate in the cytosol. beta-D-Glucose 6-phosphate ketol-isomerase (EC 5.3.1.9), encoded by 0000000.0.peg.1064 or 0000000.0.peg.4833.
- ATP + D-Fructose 6-phosphate -> proton + ADP + D-Fructose 1,6-bisphosphate in the cytosol. phosphofructokinase (EC 2.7.1.11), encoded by 469591.4.peg.4777 or 469591.4.peg.563 or 469591.4.peg.836.
- D-Fructose 1,6-bisphosphate <-> Dihydroxyacetone phosphate + Glyceraldehyde 3-phosphate in the cytosol. fructose-bisphosphate aldolase (EC 4.1.2.13), encoded by 469591.4.peg.1890 or 469591.4.peg.2210 or 469591.4.peg.567.
- Dihydroxyacetone phosphate <-> Glyceraldehyde 3-phosphate in the cytosol. triose-phosphate isomerase (EC 5.3.1.1), encoded by 469591.4.peg.3530.
- hydrogenphosphate + Nicotinamide adenine dinucleotide + Glyceraldehyde 3-phosphate <-> proton + Nicotinamide adenine dinucleotide - reduced + 3-Phospho-D-glyceroyl phosphate in the cytosol. glyceraldehyde-3-phosphate dehydrogenase (EC 1.2.1.12), encoded by 469591.4.peg.1214.
- ATP + 3-Phospho-D-glycerate <-> ADP + 3-Phospho-D-glyceroyl phosphate in the cytosol. phosphoglycerate kinase (EC 2.7.2.3), encoded by 469591.4.peg.3118.
- Water + D-Fructose 1,6-bisphosphate -> hydrogenphosphate + D-Fructose 6-phosphate in the cytosol. fructose-bisphosphatase (EC 3.1.3.11), encoded by 469591.4.peg.729.
- Diphosphate + D-Fructose 6-phosphate -> proton + hydrogenphosphate + D-Fructose 1,6-bisphosphate in the cytosol. Pyrophosphate--fructose 6-phosphate 1-phosphotransferase, beta subunit (EC 2.7.1.90), encoded by 469591.4.peg.2163.
- D-Glucose 6-phosphate <-> D-Fructose 6-phosphate in the cytosol. glucose-6-phosphate isomerase (EC 5.3.1.9), encoded by (469591.4.peg.1266 or 469591.4.peg.787) and 469591.4.peg.1267.
- beta D-Glucose 1-phosphate <-> beta-D-glucose 6-phosphate in the cytosol. phosphoglucomutase (EC 5.4.2.2), encoded by 0000000.0.peg.1062.
- D-Glucose 1-phosphate <-> D-Glucose 6-phosphate in the cytosol. phosphoglucomutase (EC 5.4.2.2), encoded by 0000000.0.peg.3974.
- ATP + beta D-glucose -> proton + ADP + beta-D-glucose 6-phosphate in the cytosol. ATPD-glucose 6-phosphotransferase (EC 2.7.1.1), encoded by 0000000.0.peg.1668 or 0000000.0.peg.1804 or 0000000.0.peg.2519 or (0000000.0.peg.4134 and 0000000.0.peg.4834) or 0000000.0.peg.658.
- ATP + D-Tagatose 6-phosphate -> proton + ADP + D-Tagatose 1,6-biphosphate in the cytosol. Phosphofructokinase (EC 2.7.1.11), encoded by 0000000.0.peg.4777 or 0000000.0.peg.563 or 0000000.0.peg.836.
- D-Glycerate 2-phosphate <-> 3-Phospho-D-glycerate in the cytosol. phosphoglycerate mutase (EC 5.4.2.1), encoded by 469591.4.peg.3191 or 469591.4.peg.3475 or 469591.4.peg.566.

Genes: 469591.4.peg.271, 469591.4.peg.4463, 469591.4.peg.1890, 469591.4.peg.2210, 469591.4.peg.567, 469591.4.peg.729, 0000000.0.peg.1064, 0000000.0.peg.4833, 0000000.0.peg.1633, 0000000.0.peg.845, 469591.4.peg.1214, 469591.4.peg.1668, 469591.4.peg.1804, 469591.4.peg.2519, 469591.4.peg.4134, 469591.4.peg.4834, 469591.4.peg.658, 0000000.0.peg.1668, 0000000.0.peg.1804, 0000000.0.peg.2519, 0000000.0.peg.4134, 0000000.0.peg.4834, 0000000.0.peg.658, 0000000.0.peg.3105, 0000000.0.peg.3103, 0000000.0.peg.3145, 0000000.0.peg.35, 469591.4.peg.4777, 469591.4.peg.563, 469591.4.peg.836, 469591.4.peg.2163, 0000000.0.peg.4777, 0000000.0.peg.563, 0000000.0.peg.836, 469591.4.peg.1266, 469591.4.peg.787, 469591.4.peg.1267, 469591.4.peg.3118, 469591.4.peg.3191, 469591.4.peg.3475, 469591.4.peg.566, 0000000.0.peg.3974, 0000000.0.peg.1062, 0000000.0.peg.2725, 0000000.0.peg.4823, 469591.4.peg.3530

Subsystem: Glycolysis/gluconeogenesis